# Cardiolipin Biosynthesis CL(i-13:0/i-24:0/i-14:0/i-17:0) (SMP0060656, PW061606)

Organism: Homo sapiens
Category: Disease

## Reactions
1. NADH + Dihydroxyacetone phosphate + Hydrogen Ion => NAD + Glycerol 3-phosphate; catalysed by Glycerol-3-phosphate dehydrogenase [NAD(+)], cytoplasmic (GPD1)
2. Isotridecanoyl-CoA + Glycerol 3-phosphate => Coenzyme A + LPA(i-13:0/0:0); catalysed by Glycerol-3-phosphate acyltransferase 1, mitochondrial (GPAM)
3. Isotetracosanoyl-CoA + LPA(i-13:0/0:0) => Coenzyme A + PA(i-13:0/i-24:0); catalysed by 1-acyl-sn-glycerol-3-phosphate acyltransferase epsilon (AGPAT5)
4. Cytidine triphosphate + PA(i-13:0/i-24:0) => CDP-DG(i-13:0/i-24:0) + Pyrophosphate; catalysed by Phosphatidate cytidylyltransferase 2 (CDS2); EC 2.7.7.41
5. CDP-DG(i-13:0/i-24:0) + Glycerol 3-phosphate => Cytidine monophosphate + PGP(i-13:0/i-24:0); catalysed by CDP-diacylglycerol--glycerol-3-phosphate 3-phosphatidyltransferase, mitochondrial (PGS1); EC 2.7.8.5
6. Water + PGP(i-13:0/i-24:0) => PG(i-13:0/i-24:0) + Phosphate; catalysed by Phosphatidylglycerophosphatase and protein-tyrosine phosphatase 1 (PTPMT1)
7. CDP-DG(i-14:0/i-17:0) + PG(i-13:0/i-24:0) => Cytidine monophosphate + CL(i-13:0/i-24:0/i-14:0/i-17:0); catalysed by Cardiolipin synthase (CRLS1)

## Linked pathways
Glycolysis via Dihydroxyacetone phosphate

## Proteins
Phosphatidate cytidylyltransferase 2 (CDS2, O95674); Cardiolipin synthase (CRLS1, Q9UJA2); CDP-diacylglycerol--glycerol-3-phosphate 3-phosphatidyltransferase, mitochondrial (PGS1, Q32NB8); Glycerol-3-phosphate acyltransferase 1, mitochondrial (GPAM, Q9HCL2); Glycerol-3-phosphate dehydrogenase [NAD(+)], cytoplasmic (GPD1, P21695); Phosphatidylglycerophosphatase and protein-tyrosine phosphatase 1 (PTPMT1, Q8WUK0); 1-acyl-sn-glycerol-3-phosphate acyltransferase epsilon (AGPAT5, Q9NUQ2)

## Metabolites
CDP-DG(i-13:0/i-24:0); CDP-DG(i-14:0/i-17:0); CL(i-13:0/i-24:0/i-14:0/i-17:0); Coenzyme A; Cytidine monophosphate; Cytidine triphosphate; Dihydroxyacetone phosphate; Glycerol 3-phosphate; Hydrogen Ion; Isotetracosanoyl-CoA; Isotridecanoyl-CoA; LPA(i-13:0/0:0); NAD; NADH; PA(i-13:0/i-24:0); PG(i-13:0/i-24:0); PGP(i-13:0/i-24:0); Phosphate; Pyrophosphate; Water

## Description
Cardiolipin (CL) is an important component of the inner mitochondrial membrane where it constitutes about 20% of the total lipid composition. It is essential for the optimal function of numerous enzymes that are involved in mitochondrial energy metabolism. (Wikipedia) Cardiolipin biosynthesis occurs mainly in the mitochondria, but there also exists an alternative synthesis route for CDP-diacylglycerol that takes place in the endoplasmic reticulum. This second route may supplement this pathway. All membrane-localized enzymes are coloured dark green in the image. First, dihydroxyacetone phosphate (or glycerone phosphate) from glycolysis is used by the cytosolic enzyme glycerol-3-phosphate dehydrogenase [NAD(+)] to synthesize sn-glycerol 3-phosphate. Second, the mitochondrial outer membrane enzyme glycerol-3-phosphate acyltransferase esterifies an acyl-group to the sn-1 position of sn-glycerol 3-phosphate to form 1-acyl-sn-glycerol 3-phosphate (lysophosphatidic acid or LPA). Third, the enzyme 1-acyl-sn-glycerol-3-phosphate acyltransferase converts LPA into phosphatidic acid (PA or 1,2-diacyl-sn-glycerol 3-phosphate) by esterifying an acyl-group to the sn-2 position of the glycerol backbone. PA is then transferred to the inner mitochondrial membrane to continue cardiolipin synthesis. Fourth, magnesium-dependent phosphatidate cytidylyltransferase catalyzes the conversion of PA into CDP-diacylglycerol. Fifth, CDP-diacylglycerol--glycerol-3-phosphate 3-phosphatidyltransferase synthesizes phosphatidylglycerophosphate (PGP). Sixth, phosphatidylglycerophosphatase and protein-tyrosine phosphatase dephosphorylates PGP to form phosphatidylglycerol (PG). Last, cardiolipin synthase catalyzes the synthesis of cardiolipin by transferring a phosphatidyl group from a second CDP-diacylglycerol to PG. It requires a divalent metal cation cofactor. Newly synthesized cardiolipins undergo remodeling, a process carried out by the enzyme tafazzin. A mutated tafazzin gene disrupts this post-synthetic remodeling and causes Barth syndrome (BTHS), an X-linked human disease (PMID: 16973164). BTHS patients seem to lack acyl specificity and consequently, many potential cardiolipin species can exist (PMID: 16226238).

## References
PMID 16678169, PMID 21173190, PMID 22409430, PMID 18238778, PMID 16460752, PMID 24549054, PMID 7772607, PMID 14702039, PMID 17974005